Pyrimidine metabolism in an organism or community that the file does not name
Subsystem of SRR9206208.asm1 (Gibbons-Lab/2021_microbiome_course_data), a genome-scale metabolic model of an organism or community that the file does not name. It holds 21 reactions and 7 genes.
The model file names no subsystems; reactions are grouped by the subsystem or pathway that their identifiers have in BiGG, VMH, KEGG or MetaCyc, so a group may be only a fragment of its pathway.

- DATP + Uridine -> DADP + H+ + UMP in the cytosol. DATP:uridine 5'-phosphotransferase (EC 2.7.1.48), encoded by k141_98_57. KEGG R01549; MetaNetX MNXR97177.
- DCMP + H2O + H+ -> DUMP + Ammonium in the cytosol. DCMP deaminase (EC 3.5.4.12), encoded by k141_61_47 or k141_76_41. Rhea 22924, 22925; KEGG R01663; MetaNetX MNXR97185.
- DGTP + Uridine -> DGDP + H+ + UMP in the cytosol. DGTP:uridine 5'-phosphotransferase (EC 2.7.1.48), encoded by k141_98_57. KEGG R01880; MetaNetX MNXR97351.
- 5,6-dihydrouracil + H2O -> N-Carbamoyl-beta-alanine + H+ in the cytosol. Dihydropyrimidinase (EC 3.5.2.2), no gene assigned. Rhea 16121, 16122; KEGG R02269; MetaNetX MNXR97432.
- N-Carbamoyl-beta-alanine + H2O + 2 H+ -> Beta-Alanine + CO2 + Ammonium in the cytosol. Beta-ureidopropionase (EC 3.5.1.6), encoded by k141_72_117. Rhea 11184, 11185; KEGG R00905; MetaNetX MNXR96347.
- DTTP + Uridine -> DTDP + H+ + UMP in the cytosol. DTTP:uridine 5'-phosphotransferase (EC 2.7.1.48), encoded by k141_98_57. KEGG R02097; MetaNetX MNXR97811.
- Cytosine + Alpha-D-Ribose 1-phosphate <-> Cytidine + Phosphate in the cytosol. Pyrimidine-nucleoside phosphorylase (cytosine) (EC 2.4.2.2), no gene assigned. KEGG R02296; MetaNetX MNXR103376.
- Cytidine + DATP -> CMP + DADP + H+ in the cytosol. DATP:cytidine 5'-phosphotransferase (EC 2.7.1.48), encoded by k141_98_57. KEGG R01548; MetaNetX MNXR97172.
- Cytidine + DCTP -> CMP + DCDP + H+ in the cytosol. DCTP:cytidine 5'-phosphotransferase (EC 2.7.1.48), encoded by k141_98_57. KEGG R02371; MetaNetX MNXR97200.
- Cytidine + DGTP -> CMP + DGDP + H+ in the cytosol. DGTP:cytidine 5'-phosphotransferase (EC 2.7.1.48), encoded by k141_98_57. KEGG R02091; MetaNetX MNXR97326.
- Cytidine + DTTP -> CMP + DTDP + H+ in the cytosol. DTTP:cytidine 5'-phosphotransferase (EC 2.7.1.48), encoded by k141_98_57. KEGG R02096; MetaNetX MNXR97808.
- Cytidine + DUTP <-> CMP + DUDP + H+ in the cytosol. DUTP:cytidine 5'-phosphotransferase (EC 2.7.1.48), encoded by k141_98_57. KEGG R02372; MetaNetX MNXR97821.
- Cytidine + ITP -> CMP + H+ + IDP in the cytosol. ITP:cytidine 5'-phosphotransferase (EC 2.7.1.48), encoded by k141_46_130 or k141_98_57. KEGG R00962; MetaNetX MNXR100885.
- H+ + IDP + Phosphoenolpyruvate -> ITP + Pyruvate in the cytosol. Pyruvate kinase(5) (EC 2.7.1.40), encoded by k141_36_33. KEGG R00724; MetaNetX MNXR103374.
- ITP + Uridine -> H+ + IDP + UMP in the cytosol. Uridine kinase (ITP:Uridine) (EC 2.7.1.48), encoded by k141_46_130 or k141_98_57. KEGG R00970; MetaNetX MNXR105164.
- Cytidine + UTP -> CMP + H+ + UDP in the cytosol. UTP:cytidine 5'-phosphotransferase (EC 2.7.1.48), encoded by k141_98_57. KEGG R00516; MetaNetX MNXR105173.
- CTP + Reduced FMN -> DCTP + FMN C17H19N4O9P + H2O in the cytosol. RNTR3_2, encoded by k141_89_20.
- DCTP + Uridine -> DCDP + H+ + UMP in the cytosol. DCTP:uridine 5'-phosphotransferase (EC 2.7.1.48), encoded by k141_98_57. KEGG R02327; MetaNetX MNXR97206.
- Reduced FMN + UTP -> DUTP + FMN C17H19N4O9P + H2O in the cytosol. RNTR4_2, encoded by k141_89_20.
- DUTP + Uridine -> DUDP + H+ + UMP in the cytosol. DUTP:uridine 5'-phosphotransferase (EC 2.7.1.48), encoded by k141_98_57. KEGG R02332; MetaNetX MNXR97823.
- Uridine + UTP -> H+ + UDP + UMP in the cytosol. UTP:uridine 5'-phosphotransferase (EC 2.7.1.48), encoded by k141_98_57. KEGG R00967; MetaNetX MNXR105177.